Cardiolipin Biosynthesis CL(18:0/18:2(9Z,12Z)/20:3(11Z,14Z,17Z)/20:4(5Z,8Z,11Z,14Z)) (SMP0650164)

Organism: Rattus norvegicus
Category: Metabolite Pathway / Metabolic

Summary:
Cardiolipin (CL) is an important component of the inner mitochondrial membrane where it constitutes about 20% of the total lipid composition. It is essential for the optimal function of numerous enzymes that are involved in mitochondrial energy metabolism (Wikipedia). Cardiolipin biosynthesis occurs mainly in the mitochondria, but there also exists an alternative synthesis route for CDP-diacylglycerol that takes place in the endoplasmic reticulum. This second route may supplement this pathway. All membrane-localized enzymes are coloured dark green in the image. First, dihydroxyacetone phosphate (or glycerone phosphate) from glycolysis is used by the cytosolic enzyme glycerol-3-phosphate dehydrogenase [NAD(+)] to synthesize sn-glycerol 3-phosphate. Second, the mitochondrial outer membrane enzyme glycerol-3-phosphate acyltransferase esterifies an acyl-group to the sn-1 position of sn-glycerol 3-phosphate to form 1-acyl-sn-glycerol 3-phosphate (lysophosphatidic acid or LPA). Third, the enzyme 1-acyl-sn-glycerol-3-phosphate acyltransferase converts LPA into phosphatidic acid (PA or 1,2-diacyl-sn-glycerol 3-phosphate) by esterifying an acyl-group to the sn-2 position of the glycerol backbone. PA is then transferred to the inner mitochondrial membrane to continue cardiolipin synthesis. Fourth, magnesium-dependent phosphatidate cytidylyltransferase catalyzes the conversion of PA into CDP-diacylglycerol. Fifth, CDP-diacylglycerol--glycerol-3-phosphate 3-phosphatidyltransferase synthesizes phosphatidylglycerophosphate (PGP). Sixth, phosphatidylglycerophosphatase and protein-tyrosine phosphatase dephosphorylates PGP to form phosphatidylglycerol (PG). Last, cardiolipin synthase catalyzes the synthesis of cardiolipin by transferring a phosphatidyl group from a second CDP-diacylglycerol to PG. It requires a divalent metal cation cofactor.